A KEGG organism pathway
Organism: Mycoplasmoides genitalium M6320 (Prokaryotes > Bacteria > Mycoplasmatota > Mycoplasmoides)
Genes are placed on KEGG's reference pathway by orthology. The organism may not use every step.

Reactions:
  Dephospho-CoA => CoA. ATP + Dephospho-CoA <=> ADP + CoA (R00130, EC 2.7.1.24). Catalysed by dephospho-CoA kinase: CM1_01595.
  CoA + Apo-[acyl-carrier protein] => Acyl-carrier protein + Adenosine 3',5'-bisphosphate. CoA + Apo-[acyl-carrier protein] <=> Adenosine 3',5'-bisphosphate + Acyl-carrier protein (R01625, EC 2.7.8.7). Catalysed by holo-[acyl-carrier protein] synthase: acpS (CM1_01260).

The pathway described above: Pantothenate and CoA biosynthesis - Mycoplasmoides genitalium M6320
KEGG pathway mgx00770
Class: Metabolism > Metabolism of cofactors and vitamins
